SR_BR_Cellulose (itsamit/BovineGut): Purine metabolism
Organism: an organism or community that the file does not name
97 reactions and 65 genes.
The model file names no subsystems; reactions are grouped by the subsystem or pathway that their identifiers have in BiGG, VMH, KEGG or MetaCyc, so a group may be only a fragment of its pathway.

reaction | equation | compartment | EC | gene rule | PMID
ATP phosphohydrolase (protein-secreting) | ATP + H2O -> ADP + Phosphate + H+ | c0sr | 3.6.1.15, 3.6.1.3, 3.6.1.5 | fig|6666666.1104745.peg.2037 | -
guanosine 3 5 bisdiphosphate 3 diphosphohydrolase | Guanosine 3',5'-bis(diphosphate) + H2O -> PPi + GDP | c0sr | 3.1.7.2 | fig|6666666.1104745.peg.2283 | -
ATP:AMP phosphotransferase | ATP + AMP + H+ <-> 2 ADP | c0sr | 2.7.4.3 | fig|6666666.1104745.peg.1660 | -
2'-Deoxyguanosine 5'-monophosphate phosphohydrolase | dGMP + H2O -> Deoxyguanosine + Phosphate | c0sr | 3.1.3.5 | fig|6666666.1104745.peg.1240 | -
Deoxyguanosine:orthophosphate ribosyltransferase | Phosphate + Deoxyguanosine <-> Guanine + deoxyribose-1-phosphate | c0sr | 2.4.2.1, 2.4.2.4 | fig|6666666.1104745.peg.1167 | -
guanosine phosphate alpha D ribosyltransferase | Phosphate + Guanosine <-> Guanine + Ribose 1-phosphate | c0sr | 2.4.2.1, 2.4.2.15 | fig|6666666.1104745.peg.1167 | -
GMP diphosphate 5 phospho alpha D ribosyltransferase | PRPP + Guanine -> PPi + H+ + GMP | c0sr | 2.4.2.22, 2.4.2.7, 2.4.2.8 | fig|6666666.1104745.peg.1193 | -
Guanosine 5'-monophosphate phosphohydrolase | GMP + H2O -> Phosphate + Guanosine | c0sr | 3.1.3.5 | fig|6666666.1104745.peg.1240 | -
ATP GMP phosphotransferase | ATP + H+ + GMP <-> ADP + GDP | c0sr | 2.7.4.8 | fig|6666666.1104745.peg.632 or fig|6666666.1104745.peg.632 | -
inosine phosphate alpha D ribosyltransferase | Inosine + Phosphate <-> Ribose 1-phosphate + HYXN | c0sr | 2.4.2.1, 2.4.2.15 | fig|6666666.1104745.peg.1167 | -
IMP diphosphate phospho D ribosyltransferase | PRPP + HYXN -> IMP + PPi + H+ | c0sr | 2.4.2.8 | fig|6666666.1104745.peg.1193 | -
IMP:L-aspartate ligase (GDP-forming) | GTP + L-Aspartate + IMP -> Phosphate + GDP + 2 H+ + Adenylosuccinate | c0sr | 6.3.4.4 | fig|6666666.1104745.peg.1767 | -
N6 1 2 dicarboxyethylAMP AMP lyase fumarate forming | Adenylosuccinate <-> AMP + Fumarate | c0sr | 4.3.2.2 | fig|6666666.1104745.peg.1768 or fig|6666666.1104745.peg.1768 | -
1 5 Phosphoribosyl 5 amino 4 N succinocarboxamide imidazole AMP lyase | SAICAR <-> H+ + Fumarate + AICAR | c0sr | 4.3.2.2 | fig|6666666.1104745.peg.1768 or fig|6666666.1104745.peg.1768 | -
10 Formyltetrahydrofolate 5 phosphoribosyl 5 amino 4 imidazolecarboxamide formyltransferase | 10-Formyltetrahydrofolate + AICAR <-> Tetrahydrofolate + FAICAR | c0sr | 2.1.2.3 | (fig|6666666.1104745.peg.1618 or fig|6666666.1104745.peg.1963) and (fig|6666666.1104745.peg.1618) | -
10 Formyltetrahydrofolate 5 phosphoribosylglycinamide formyltransferase | 10-Formyltetrahydrofolate + GAR <-> H+ + Tetrahydrofolate + N-Formyl-GAR | c0sr | 2.1.2.2 | fig|6666666.1104745.peg.1619 or fig|6666666.1104745.peg.1619 | -
5 Phosphoribosylformylglycinamide L glutamine amido ligase ADP forming | H2O + ATP + L-Glutamine + N-Formyl-GAR -> ADP + Phosphate + L-Glutamate + H+ + 5'-Phosphoribosylformylglycinamidine | c0sr | 6.3.5.3 | (fig|6666666.1104745.peg.883) and (fig|6666666.1104745.peg.883) and unknown gene | -
2 Formamido N1 5 phosphoribosylacetamidine cyclo ligase ADP forming | 5'-Phosphoribosylformylglycinamidine + ATP <-> AIR + ADP + Phosphate + H+ | c0sr | 6.3.3.1 | fig|6666666.1104745.peg.1620 or fig|6666666.1104745.peg.1620 | -
1-(5-Phospho-D-ribosyl)-5-amino-4-imidazolecarboxylate carboxy-lyase | H+ + 5'-Phosphoribosyl-4-carboxy-5-aminoimidazole <-> CO2 + AIR | c0sr | 4.1.1.21 | - | -
IMP 1,2-hydrolase (decyclizing) | H2O + IMP <-> FAICAR | c0sr | 2.1.2.3, 3.5.4.10 | (fig|6666666.1104745.peg.1618 or fig|6666666.1104745.peg.1963) and (fig|6666666.1104745.peg.1618) | -
Inosine 5'-monophosphate phosphohydrolase | H2O + IMP -> Phosphate + Inosine | c0sr | 3.1.3.5, 3.1.3.99 | fig|6666666.1104745.peg.1240 | -
IMP:NAD+ oxidoreductase | H2O + NAD + IMP <-> NADH + H+ + XMP | c0sr | 1.1.1.205 | fig|6666666.1104745.peg.976 | -
Xanthosine 5'-phosphate phosphohydrolase | H2O + XMP -> Phosphate + Xanthosine | c0sr | 3.1.3.5 | fig|6666666.1104745.peg.1240 | -
Xanthosine:orthophosphate ribosyltransferase | Phosphate + Xanthosine <-> XAN + Ribose 1-phosphate | c0sr | 2.4.2.-, 2.4.2.1 | fig|6666666.1104745.peg.1167 | -
XMP:pyrophosphate phosphoribosyltransferase | PRPP + XAN -> XMP + PPi + H+ | c0sr | 2.4.2.22, 2.4.2.8 | fig|6666666.1104745.peg.1193 or fig|6666666.1104745.peg.2648 | -
Adenosine phosphate alpha D ribosyltransferase | Phosphate + Adenosine <-> Adenine + Ribose 1-phosphate | c0sr | 2.4.2.1 | fig|6666666.1104745.peg.1167 | -
Adenosine ribohydrolase | Adenosine + H2O <-> D-Ribose + Adenine | c0sr | 3.2.2.1, 3.2.2.7, 3.2.2.8 | fig|6666666.1104745.peg.2536 | -
AMP diphosphate phospho D ribosyltransferase | PRPP + Adenine -> PPi + AMP + H+ | c0sr | 2.4.2.7, 2.4.2.8 | fig|6666666.1104745.peg.2538 | -
Deoxyadenosine:orthophosphate ribosyltransferase | Deoxyadenosine + Phosphate <-> Adenine + deoxyribose-1-phosphate | c0sr | 2.4.2.1 | fig|6666666.1104745.peg.1167 | -
Deoxyinosine:orthophosphate ribosyltransferase | Deoxyinosine + Phosphate <-> HYXN + deoxyribose-1-phosphate | c0sr | 2.4.2.1, 2.4.2.4 | fig|6666666.1104745.peg.1167 | -
urate 3 ribonucleoside phosphate D ribosyltransferase | Urate-3-ribonucleoside + Phosphate <-> Urate + Ribose 1-phosphate | c0sr | 2.4.2.16 | fig|6666666.1104745.peg.2584 | -
2 Deoxyguanosine 5 triphosphate oxydized thioredoxin 2 oxidoreductase | GTP + trdrd -> dGTP + H2O + trdox | c0sr | 1.17.4.2 | fig|6666666.1104745.peg.2367 or fig|6666666.1104745.peg.2579 | -
ATP dGDP phosphotransferase | ATP + dGDP <-> ADP + dGTP | c0sr | 2.7.4.6 | fig|6666666.1104745.peg.2460 | -
5 phosphoribosylamine diphosphate phospho alpha D ribosyltransferase glutamate amidating | H2O + L-Glutamine + PRPP -> 5-Phosphoribosylamine + PPi + L-Glutamate + H+ | c0sr | 2.4.2.14 | fig|6666666.1104745.peg.1621 or fig|6666666.1104745.peg.1242 | -
5-Phospho-D-ribosylamine:glycine ligase (ADP-forming) | ATP + Glycine + 5-Phosphoribosylamine -> ADP + Phosphate + H+ + GAR | c0sr | 6.3.4.13 | fig|6666666.1104745.peg.1617 | -
ATP GDP phosphotransferase | ATP + GDP <-> ADP + GTP | c0sr | 2.7.4.6 | fig|6666666.1104745.peg.2460 | -
Adenosine 5'-monophosphate phosphohydrolase | H2O + AMP -> Phosphate + Adenosine | c0sr | 3.1.3.5 | fig|6666666.1104745.peg.1240 | -
ATP:adenosine 5'-phosphotransferase | ATP + Adenosine <-> ADP + AMP + H+ | c0sr | 2.7.1.20, 2.7.1.74 | fig|6666666.1104745.peg.914 | -
ATP:(d)GMP phosphotransferase | ATP + H+ + dGMP <-> dGDP + ADP | c0sr | 2.7.4.12, 2.7.4.8 | fig|6666666.1104745.peg.632 or fig|6666666.1104745.peg.632 | -
1 5 Phosphoribosyl 5 amino 4 carboxyimidazole L aspartate ligase ADP forming | 5'-Phosphoribosyl-4-carboxy-5-aminoimidazole + ATP + L-Aspartate -> SAICAR + ADP + Phosphate + H+ | c0sr | 6.3.2.6 | fig|6666666.1104745.peg.1623 or fig|6666666.1104745.peg.1620 | -
ATP IDP phosphotransferase | ATP + IDP <-> ADP + ITP | c0sr | 2.7.4.6 | fig|6666666.1104745.peg.2460 | -
ADPribose ribophosphohydrolase | ADPribose + H2O -> AMP + 2 H+ + ribose-5-phosphate | c0sr | 3.6.1.-, 3.6.1.13, 3.6.1.21 | fig|6666666.1104745.peg.423 | -
Ureidoglycine aminohydrolase | Ureidoglycine + H2O <-> Ureidoglycolate + NH3 | c0sr | 3.5.3.-, 3.5.3.26 | fig|6666666.1104745.peg.690 | -
ATP:sulfate adenylyltransferase | ATP + Sulfate <-> PPi + APS | c0sr | 2.7.7.4 | fig|6666666.1104745.peg.1298 or fig|6666666.1104745.peg.1297 or fig|6666666.1104745.peg.174 | -
ATP:adenylylsulfate 3'-phosphotransferase | ATP + APS <-> 3-phosphoadenylylsulfate + ADP + H+ | c0sr | 2.7.1.25 | fig|6666666.1104745.peg.1297 | -
ATP GTP 3 diphosphotransferase | ATP + GTP <-> Guanosine 5'-triphosphate,3'-diphosphate + AMP + 2 H+ | c0sr | 2.7.6.5 | fig|6666666.1104745.peg.2283 | -
Urea amidohydrolase | H2O + 2 H+ + Urea -> CO2 + 2 NH3 | c0sr | 3.5.1.5 | fig|6666666.1104745.peg.689 | -
ATP dAMP phosphotransferase | dAMP + ATP + H+ <-> ADP + dADP | c0sr | 2.7.4.11, 2.7.4.3 | fig|6666666.1104745.peg.1660 | -
ATP dADP phosphotransferase | ATP + dADP <-> ADP + dATP | c0sr | 2.7.4.6 | fig|6666666.1104745.peg.2460 | -
2'-Deoxyadenosine 5'-monophosphate phosphohydrolase | H2O + dAMP -> Phosphate + Deoxyadenosine | c0sr | 3.1.3.5 | fig|6666666.1104745.peg.1240 | -
5-Hydroxyisourate amidohydrolase | H2O + 5-Hydroxyisourate -> H+ + 5-Hydroxy-2-oxo-4-ureido-2,5-dihydro-1H-imidazole-5-carboxylate | c0sr | 3.5.2.17 | fig|6666666.1104745.peg.2841 | -
rxn04457 | 5-Hydroxy-2-oxo-4-ureido-2,5-dihydro-1H-imidazole-5-carboxylate -> (R)-Allantoin + CO2 | c0sr | - | unknown gene | -
2 Deoxyadenosine 5 triphosphate oxydized thioredoxin 2 oxidoreductase | ATP + trdrd -> H2O + dATP + trdox | c0sr | 1.17.4.2 | fig|6666666.1104745.peg.2367 or fig|6666666.1104745.peg.2579 | -
rxn03323 | 5-Ureido-4-imidazole carboxylate + H2O + 2 H+ <-> 5-Amino-4-imidazole carboxylate + CO2 + NH3 | c0sr | 3.5.3.- | fig|6666666.1104745.peg.690 | -
ATP phosphohydrolase (protein-secreting) | ATP + H2O -> ADP + Phosphate + H+ | c0br | 3.6.1.15, 3.6.1.3, 3.6.1.5 | fig|6666666.1104739.peg.462 | -
ATP:AMP phosphotransferase | ATP + AMP + H+ <-> 2 ADP | c0br | 2.7.4.3 | fig|6666666.1104739.peg.930 | -
2 Deoxyguanosine 5 triphosphate oxydized thioredoxin 2 oxidoreductase | GTP + trdrd -> dGTP + H2O + trdox | c0br | 1.17.4.2 | fig|6666666.1104739.peg.1235 | -
Adenosine ribohydrolase | Adenosine + H2O <-> D-Ribose + Adenine | c0br | 3.2.2.1, 3.2.2.7, 3.2.2.8 | fig|6666666.1104739.peg.650 or fig|6666666.1104739.peg.1461 | -
Xanthosine ribohydrolase | H2O + Xanthosine <-> XAN + D-Ribose | c0br | 3.2.2.1, 3.2.2.8 | fig|6666666.1104739.peg.650 or fig|6666666.1104739.peg.1461 | -
Inosine ribohydrolase | Inosine + H2O <-> D-Ribose + HYXN | c0br | 3.2.2.1, 3.2.2.2, 3.2.2.8 | fig|6666666.1104739.peg.650 or fig|6666666.1104739.peg.1461 | -
Guanosine ribohydrolase | H2O + Guanosine <-> D-Ribose + Guanine | c0br | 3.2.2.1, 3.2.2.8 | fig|6666666.1104739.peg.650 or fig|6666666.1104739.peg.1461 | -
GMP diphosphate 5 phospho alpha D ribosyltransferase | Guanine + PRPP -> PPi + H+ + GMP | c0br | 2.4.2.22, 2.4.2.7, 2.4.2.8 | fig|6666666.1104739.peg.867 | -
ATP GMP phosphotransferase | ATP + H+ + GMP <-> ADP + GDP | c0br | 2.7.4.8 | fig|6666666.1104739.peg.797 or fig|6666666.1104739.peg.797 | -
Xanthosine-5'-phosphate:ammonia ligase (AMP-forming) | PPi + AMP + GMP + 3 H+ <-> ATP + XMP + NH3 | c0br | 6.3.4.1, 6.3.5.2 | unknown gene | -
IMP:NAD+ oxidoreductase | H2O + NAD + IMP <-> NADH + H+ + XMP | c0br | 1.1.1.205 | fig|6666666.1104739.peg.675 | -
Guanine aminohydrolase | H2O + H+ + Guanine -> NH3 + XAN | c0br | 3.5.4.3 | fig|6666666.1104739.peg.1575 or fig|6666666.1104739.peg.1576 | -
XMP:pyrophosphate phosphoribosyltransferase | PRPP + XAN -> XMP + PPi + H+ | c0br | 2.4.2.22, 2.4.2.8 | fig|6666666.1104739.peg.867 or fig|6666666.1104739.peg.162 | -
IMP diphosphate phospho D ribosyltransferase | PRPP + HYXN -> IMP + PPi + H+ | c0br | 2.4.2.8 | fig|6666666.1104739.peg.867 | -
IMP:L-aspartate ligase (GDP-forming) | L-Aspartate + IMP -> Phosphate + GDP + 2 H+ + Adenylosuccinate | c0br | 6.3.4.4 | fig|6666666.1104739.peg.1804 | -
N6 1 2 dicarboxyethylAMP AMP lyase fumarate forming | Adenylosuccinate <-> Fumarate + AMP | c0br | 4.3.2.2 | fig|6666666.1104739.peg.818 or fig|6666666.1104739.peg.818 | -
1 5 Phosphoribosyl 5 amino 4 N succinocarboxamide imidazole AMP lyase | SAICAR <-> H+ + Fumarate + AICAR | c0br | 4.3.2.2 | fig|6666666.1104739.peg.818 or fig|6666666.1104739.peg.818 | -
10 Formyltetrahydrofolate 5 phosphoribosyl 5 amino 4 imidazolecarboxamide formyltransferase | 10-Formyltetrahydrofolate + AICAR <-> Tetrahydrofolate + FAICAR | c0br | 2.1.2.3 | (fig|6666666.1104739.peg.292) and (fig|6666666.1104739.peg.292) | -
IMP 1,2-hydrolase (decyclizing) | H2O + IMP <-> FAICAR | c0br | 2.1.2.3, 3.5.4.10 | (fig|6666666.1104739.peg.292) and (fig|6666666.1104739.peg.292) | -
Inosine 5'-monophosphate phosphohydrolase | H2O + IMP <-> Phosphate + Inosine | c0br | 3.1.3.5, 3.1.3.99 | - | -
AMP diphosphate phospho D ribosyltransferase | PRPP + Adenine -> PPi + AMP + H+ | c0br | 2.4.2.7, 2.4.2.8 | fig|6666666.1104739.peg.288 | -
5 phosphoribosylamine diphosphate phospho alpha D ribosyltransferase glutamate amidating | H2O + L-Glutamine + PRPP -> 5-Phosphoribosylamine + PPi + L-Glutamate + H+ | c0br | 2.4.2.14 | fig|6666666.1104739.peg.768 or fig|6666666.1104739.peg.488 | -
5-Phospho-D-ribosylamine:glycine ligase (ADP-forming) | ATP + Glycine + 5-Phosphoribosylamine -> GAR + ADP + Phosphate + H+ | c0br | 6.3.4.13 | fig|6666666.1104739.peg.766 or fig|6666666.1104739.peg.595 | -
ATP:(d)GMP phosphotransferase | dGMP + ATP + H+ <-> dGDP + ADP | c0br | 2.7.4.12, 2.7.4.8 | fig|6666666.1104739.peg.797 or fig|6666666.1104739.peg.797 | -
ADPribose ribophosphohydrolase | ADPribose + H2O -> AMP + 2 H+ + ribose-5-phosphate | c0br | 3.6.1.-, 3.6.1.13, 3.6.1.21 | fig|6666666.1104739.peg.1842 or fig|6666666.1104739.peg.150 | -
ATP GTP 3 diphosphotransferase | ATP + GTP <-> Guanosine 5'-triphosphate,3'-diphosphate + AMP + 2 H+ | c0br | 2.7.6.5 | fig|6666666.1104739.peg.470 or fig|6666666.1104739.peg.506 | -
Guanosine 3'-diphosphate 5'-triphosphate 5'-phosphohydrolase | H2O + Guanosine 5'-triphosphate,3'-diphosphate -> Phosphate + H+ + Guanosine 3',5'-bis(diphosphate) | c0br | 3.6.1.11, 3.6.1.40 | - | -
guanosine 3 5 bisdiphosphate 3 diphosphohydrolase | Guanosine 3',5'-bis(diphosphate) + H2O -> GDP + PPi | c0br | 3.1.7.2 | fig|6666666.1104739.peg.470 | -
ATP diphosphate lyase cyclizing 3 5 cyclic AMP forming | ATP -> cAMP + PPi + H+ | c0br | 4.6.1.1 | fig|6666666.1104739.peg.1006 or fig|6666666.1104739.peg.1005 or fig|6666666.1104739.peg.1007 or fig|6666666.1104739.peg.1006 or fig|6666666.1104739.peg.1007 or fig|6666666.1104739.peg.1005 | -
ATP dAMP phosphotransferase | dAMP + ATP + H+ <-> ADP + dADP | c0br | 2.7.4.11, 2.7.4.3 | fig|6666666.1104739.peg.930 | -
5 Phosphoribosylformylglycinamide L glutamine amido ligase ADP forming | N-Formyl-GAR + H2O + ATP + L-Glutamine -> ADP + Phosphate + L-Glutamate + H+ + 5'-Phosphoribosylformylglycinamidine | c0br | 6.3.5.3 | unknown gene and (fig|6666666.1104739.peg.780) and (fig|6666666.1104739.peg.780) | -
2 Formamido N1 5 phosphoribosylacetamidine cyclo ligase ADP forming | 5'-Phosphoribosylformylglycinamidine + ATP <-> AIR + ADP + Phosphate + H+ | c0br | 6.3.3.1 | fig|6666666.1104739.peg.767 or fig|6666666.1104739.peg.767 | -
5-amino-1-(5-phospho-D-ribosyl)imidazole:carbon-dioxide ligase (ADP-forming) | ATP + H2CO3 + AIR -> ADP + Phosphate + 2 H+ + 5-phosphoribosyl-5-carboxyaminoimidazole | c0br | 6.3.4.18 | - | -
5-carboxyamino-1-(5-phospho-D-ribosyl)imidazole carboxymutase | 5-phosphoribosyl-5-carboxyaminoimidazole + H+ <-> 5'-Phosphoribosyl-4-carboxy-5-aminoimidazole | c0br | 5.4.99.18 | - | -
1 5 Phosphoribosyl 5 amino 4 carboxyimidazole L aspartate ligase ADP forming | 5'-Phosphoribosyl-4-carboxy-5-aminoimidazole + ATP + L-Aspartate -> SAICAR + ADP + Phosphate + H+ | c0br | 6.3.2.6 | fig|6666666.1104739.peg.781 or fig|6666666.1104739.peg.767 | -
ATP:adenosine 5'-phosphotransferase | ATP + Adenosine <-> ADP + AMP + H+ | c0br | 2.7.1.20, 2.7.1.74 | fig|6666666.1104739.peg.143 | -
5-Hydroxyisourate amidohydrolase | H2O + 5-Hydroxyisourate -> H+ + 5-Hydroxy-2-oxo-4-ureido-2,5-dihydro-1H-imidazole-5-carboxylate | c0br | 3.5.2.17 | fig|6666666.1104739.peg.243 | -
rxn04457 | 5-Hydroxy-2-oxo-4-ureido-2,5-dihydro-1H-imidazole-5-carboxylate -> (R)-Allantoin + CO2 | c0br | - | unknown gene | -
Deoxyadenosine aminohydrolase | Deoxyadenosine + H2O + H+ -> Deoxyinosine + NH3 | c0br | 3.5.4.4 | fig|6666666.1104739.peg.1576 | -
Adenosine aminohydrolase | H2O + H+ + Adenosine -> NH3 + Inosine | c0br | 3.5.4.4 | fig|6666666.1104739.peg.1576 | -
2 Deoxyadenosine 5 triphosphate oxydized thioredoxin 2 oxidoreductase | ATP + trdrd -> H2O + dATP + trdox | c0br | 1.17.4.2 | fig|6666666.1104739.peg.1235 | -
ATP GDP phosphotransferase | ATP + GDP <-> GTP + ADP | c0br | 2.7.4.6 | unknown gene | -
ATP:carbamate phosphotransferase | ATP + CO2 + NH3 <-> ADP + 2 H+ + Carbamoylphosphate | c0br | 2.7.2.2 | - | -

Genes: fig|6666666.1104745.peg.1193, fig|6666666.1104745.peg.2037, fig|6666666.1104745.peg.1167, fig|6666666.1104745.peg.1768, fig|6666666.1104745.peg.1297, fig|6666666.1104745.peg.2283, fig|6666666.1104745.peg.1660, fig|6666666.1104745.peg.1240, fig|6666666.1104745.peg.2367, fig|6666666.1104745.peg.2579, fig|6666666.1104745.peg.2536, fig|6666666.1104745.peg.2538, fig|6666666.1104745.peg.1621, fig|6666666.1104745.peg.1242, fig|6666666.1104745.peg.2460, fig|6666666.1104745.peg.1767, fig|6666666.1104745.peg.632, fig|6666666.1104745.peg.1623, fig|6666666.1104745.peg.1620, fig|6666666.1104745.peg.2648, fig|6666666.1104745.peg.1618, fig|6666666.1104745.peg.1963, fig|6666666.1104745.peg.423, fig|6666666.1104745.peg.690, fig|6666666.1104745.peg.1617, fig|6666666.1104745.peg.2584, fig|6666666.1104745.peg.1298, fig|6666666.1104745.peg.174, fig|6666666.1104745.peg.689, fig|6666666.1104745.peg.976, fig|6666666.1104745.peg.883, fig|6666666.1104745.peg.914, fig|6666666.1104745.peg.2841, fig|6666666.1104745.peg.1619, fig|6666666.1104739.peg.867, fig|6666666.1104739.peg.462, fig|6666666.1104739.peg.818, fig|6666666.1104739.peg.470, fig|6666666.1104739.peg.930, fig|6666666.1104739.peg.1235, fig|6666666.1104739.peg.650, fig|6666666.1104739.peg.1461, fig|6666666.1104739.peg.288, fig|6666666.1104739.peg.768, fig|6666666.1104739.peg.488, fig|6666666.1104739.peg.1804, fig|6666666.1104739.peg.797, fig|6666666.1104739.peg.781, fig|6666666.1104739.peg.767, fig|6666666.1104739.peg.162, fig|6666666.1104739.peg.292, fig|6666666.1104739.peg.1842, fig|6666666.1104739.peg.150, fig|6666666.1104739.peg.766, fig|6666666.1104739.peg.595, fig|6666666.1104739.peg.506, fig|6666666.1104739.peg.1006, fig|6666666.1104739.peg.1005, fig|6666666.1104739.peg.1007, fig|6666666.1104739.peg.675, fig|6666666.1104739.peg.780, fig|6666666.1104739.peg.143, fig|6666666.1104739.peg.243, fig|6666666.1104739.peg.1575, fig|6666666.1104739.peg.1576